Tyrosine metabolism in Metamycoplasma hominis
Subsystem of 2098.12 (emmamglass/ProbioticsAndWomensHealth), a genome-scale metabolic model of Metamycoplasma hominis. It holds 3 reactions.
The model file names no subsystems; reactions are grouped by the subsystem or pathway that their identifiers have in BiGG, VMH, KEGG or MetaCyc, so a group may be only a fragment of its pathway.

- 2 p-hydroxyphenylpyruvate + O2 -> 2 4-Hydroxyphenylacetate + 2 CO2 in the cytosol. 4-Hydroxyphenylpyruvate:oxygen oxidoreductase (decarboxylating) (EC 1.2.3.13), no gene assigned.
- 2 L-Tyrosine + O2 -> 2 L-Dopa in the cytosol. 1,2-Benzenediol:oxygen oxidoreductase (EC 1.10.3.1), no gene assigned.
- 2 L-Dopa + O2 -> 2 Dopaquinone + 2 H2O in the cytosol. 3,4-Dihydroxy-L-Phenylalanine:Oxygen Oxidoreductase (EC 1.10.3.1), no gene assigned.